iYL1228 strain model KP9721: tRNA charging
Organism: Klebsiella pneumoniae strain KP9721
19 reactions and 20 genes.

1. Arginyl-tRNA synthetase (ARGTRS), EC 6.1.1.19
   L-Arginine + ATP C10H12N5O13P3 + TRNA(Arg) → AMP C10H12N5O7P + L-Arginyl-tRNA(Arg) + Diphosphate  (cytosol)
   Genes: argS [KPN_02388]

2. Asparaginyl-tRNA synthetase (ASNTRS), EC 6.1.1.22
   L-Asparagine + ATP C10H12N5O13P3 + TRNA Asn C10H17O10PR2 → AMP C10H12N5O7P + L-Asparaginyl-tRNA(Asn) + Diphosphate  (cytosol)
   Genes: asnS [KPN_00961]

3. Aspartyl-tRNA synthetase (ASPTRS), EC 6.1.1.12, 6.1.1.23
   L-Aspartate + ATP C10H12N5O13P3 + TRNA(Asp) → AMP C10H12N5O7P + L-Aspartyl-tRNA(Asp) + Diphosphate  (cytosol)
   Genes: aspS [KPN_02380]

4. Glutaminyl-tRNA synthetase (GLNTRS), EC 6.1.1.18
   ATP C10H12N5O13P3 + L-Glutamine + TRNA(Gln) → AMP C10H12N5O7P + L-Glutaminyl-tRNA(Gln) + Diphosphate  (cytosol)
   Genes: glnS [KPN_00701]

5. Glycyl-tRNA synthetase (GLYTRS), EC 6.1.1.14
   ATP C10H12N5O13P3 + Glycine + TRNA(Gly) → AMP C10H12N5O7P + Glycyl-tRNA(Gly) + Diphosphate  (cytosol)
   Genes: glyS [KPN_03922] and glyQ [KPN_03923]

6. Histidyl-tRNA synthetase (HISTRS), EC 6.1.1.21
   ATP C10H12N5O13P3 + L-Histidine + TRNA(His) → AMP C10H12N5O7P + L-Histidyl-tRNA(His) + Diphosphate  (cytosol)
   Genes: hisS [KPN_02844]

7. Isoleucyl-tRNA synthetase (ILETRS), EC 6.1.1.5
   ATP C10H12N5O13P3 + L-Isoleucine + TRNA(Ile) → AMP C10H12N5O7P + L-Isoleucyl-tRNA(Ile) + Diphosphate  (cytosol)
   Genes: ileS [KPN_00021]

8. Leucyl-tRNA synthetase (LEUTRS), EC 6.1.1.4
   ATP C10H12N5O13P3 + L-Leucine + TRNA(Leu) → AMP C10H12N5O7P + L-Leucyl-tRNA(Leu) + Diphosphate  (cytosol)
   Genes: leuS [KPN_00674]

9. Lysyl-tRNA synthetase (LYSTRS), EC 6.1.1.6
   ATP C10H12N5O13P3 + L-Lysine + TRNA(Lys) → AMP C10H12N5O7P + L-Lysine-tRNA (Lys) + Diphosphate  (cytosol)
   Genes: lysS [KPN_00502] or lysS [KPN_03318]

10. Methionyl-tRNA synthetase (METTRS), EC 6.1.1.10
   ATP C10H12N5O13P3 + L-Methionine + TRNA(Met) → AMP C10H12N5O7P + L-Methionyl-tRNA (Met) + Diphosphate  (cytosol)
   Genes: metG [KPN_02560]

11. Methionyl-tRNA formyltransferase (FMETTRS), EC 2.1.2.9
   10-Formyltetrahydrofolate + L-Methionyl-tRNA (Met) → N-Formylmethionyl-tRNA + H+ + 5,6,7,8-Tetrahydrofolate  (cytosol)
   Genes: fmt [KPN_03688]

12. Phenylalanyl-tRNA synthetase (PHETRS), EC 6.1.1.20
   ATP C10H12N5O13P3 + L-Phenylalanine + TRNA(Phe) → AMP C10H12N5O7P + L-Phenylalanyl-tRNA(Phe) + Diphosphate  (cytosol)
   Genes: pheT [KPN_02175] and pheS [KPN_02176]

13. Prolyl-tRNA synthetase (PROTRS), EC 6.1.1.15
   ATP C10H12N5O13P3 + L-Proline + TRNA(Pro) → AMP C10H12N5O7P + Diphosphate + L-Prolyl-tRNA(Pro)  (cytosol)
   Genes: proS [KPN_00208]

14. Seryl-tRNA synthetase (SERTRS), EC 6.1.1.11
   ATP C10H12N5O13P3 + L-Serine + TRNA(Ser) → AMP C10H12N5O7P + Diphosphate + L-Seryl-tRNA(Ser)  (cytosol)
   Genes: serS [KPN_00925]

15. Seryl-tRNA synthetase (selenocystein) (SERTRS2), EC 6.1.1.11
   ATP C10H12N5O13P3 + L-Serine + TRNA(SeCys) → AMP C10H12N5O7P + Diphosphate + L-Seryl-tRNA(Sec)  (cytosol)
   Genes: serS [KPN_00925]

16. Selenocysteine synthase (SELCYSS), EC 2.9.1.1
   Selenophosphate + L-Seryl-tRNA(Sec) → H+ + Phosphate + L-Selenocysteinyl-tRNA(Sec)  (cytosol)
   Genes: selA [KPN_03939]

17. Tryptophanyl-tRNA synthetase (TRPTRS), EC 6.1.1.2
   ATP C10H12N5O13P3 + TRNA(Trp) + L-Tryptophan → AMP C10H12N5O7P + Diphosphate + L-Tryptophanyl-tRNA(Trp)  (cytosol)
   Genes: trpS [KPN_03755]

18. Tyrosyl-tRNA synthetase (TYRTRS), EC 6.1.1.1
   ATP C10H12N5O13P3 + TRNA(Tyr) + L-Tyrosine → AMP C10H12N5O7P + Diphosphate + L-Tyrosyl-tRNA(Tyr)  (cytosol)
   Genes: tyrS [KPN_01975]

19. Valyl-tRNA synthetase (VALTRS), EC 6.1.1.9
   ATP C10H12N5O13P3 + TRNA(Val) + L-Valine → AMP C10H12N5O7P + Diphosphate + L-Valyl-tRNA(Val)  (cytosol)
   Genes: valS [KPN_04663]